Transport, nuclear in Homo sapiens
Subsystem of backUp (SysBioChalmers/LiverCellMetabolismSimulation), a genome-scale metabolic model of Homo sapiens. It holds 75 reactions and 80 genes.

- NADPH [cytosol] => NADPH [nucleus]. HMR_9017, no gene assigned.
- arachidonate [cytosol] <=> arachidonate [nucleus]. HMR 0984, no gene assigned.
- leukotriene E4 [cytosol] <=> leukotriene E4 [nucleus]. HMR_1089, no gene assigned.
- acetyl-CoA [cytosol] <=> acetyl-CoA [nucleus]. HMR_1090, no gene assigned.
- leukotriene A4 [cytosol] <=> leukotriene A4 [nucleus]. HMR_1094, no gene assigned.
- H+ [cytosol] <=> H+ [nucleus]. HMR 1095, no gene assigned.
- EPA [cytosol] <=> EPA [nucleus]. HMR_2564, no gene assigned.
- EPA + H+ + NADPH + O2 => (18R)-HEPE + H2O + NADP+ in the cytosol. Prostaglandin-Endoperoxide Synthase (EC 1.14.99.1), encoded by PTGS2 or PTGS1.
- deamido-NAD [cytosol] <=> deamido-NAD [nucleus]. HMR_4274, no gene assigned.
- nicotinate ribonucleotide [cytosol] <=> nicotinate ribonucleotide [nucleus]. HMR_4275, no gene assigned.
- NH3 [cytosol] <=> NH3 [nucleus]. HMR_4277, no gene assigned.
- CMP-N-acetylneuraminate [cytosol] <=> CMP-N-acetylneuraminate [nucleus]. HMR_4535, encoded by SLC35A1.
- 4alpha-hydroxytetrahydrobiopterin [cytosol] <=> 4alpha-hydroxytetrahydrobiopterin [nucleus]. HMR_4538, no gene assigned.
- H2O [cytosol] <=> H2O [nucleus]. HMR_4893, no gene assigned.
- O2 [cytosol] <=> O2 [nucleus]. HMR_4904, no gene assigned.
- CoA [cytosol] <=> CoA [nucleus]. HMR_4916, no gene assigned.
- PPi [cytosol] <=> PPi [nucleus]. HMR_5422, no gene assigned.
- CTP [cytosol] <=> CTP [nucleus]. HMR_5423, no gene assigned.
- N-acetylneuraminate [cytosol] <=> N-acetylneuraminate [nucleus]. HMR_5424, no gene assigned.
- thioredoxin [cytosol] <=> thioredoxin [nucleus]. HMR 6617, no gene assigned.
- oxidized thioredoxin [cytosol] <=> oxidized thioredoxin [nucleus]. HMR 6619, no gene assigned.
- 5-pp-inspP5 [cytosol] <=> 5-pp-inspP5 [nucleus]. HMR_7653, no gene assigned.
- biocytin [cytosol] <=> biocytin [nucleus]. HMR_7664, no gene assigned.
- biotin [cytosol] <=> biotin [nucleus]. HMR_7665, no gene assigned.
- AMP [cytosol] <=> AMP [nucleus]. HMR_7712, no gene assigned.
- H2O2 [cytosol] <=> H2O2 [nucleus]. HMR_7763, no gene assigned.
- Pi [cytosol] <=> Pi [nucleus]. HMR_7764, no gene assigned.
- SAM [cytosol] <=> SAM [nucleus]. HMR_7765, no gene assigned.
- SAH [cytosol] <=> SAH [nucleus]. HMR_7767, no gene assigned.
- NAD+ [cytosol] <=> NAD+ [nucleus]. HMR_7773, no gene assigned.
- ATP [cytosol] <=> ATP [nucleus]. HMR_7786, no gene assigned.
- GTP [cytosol] <=> GTP [nucleus]. HMR_7792, no gene assigned.
- ITP [cytosol] <=> ITP [nucleus]. HMR_7795, no gene assigned.
- UTP [cytosol] <=> UTP [nucleus]. HMR_7796, encoded by NUP160 or NUP133 or NUP37 or NUP50 or NUP188 or NUP93 or NUP88 or NUP98 or NUP107 or NUP155 or NUP43 or NUP153 or NUP85 or NUP214 or NUP210 or NUP42 or NUP54 or NUP58 or NUP210L or RANBP2 or NUP205 or NUP35 or ENSG00000182909 or NUP62CL or NUP62.
- dITP [cytosol] <=> dITP [nucleus]. HMR_7855, no gene assigned.
- dTDP [cytosol] <=> dTDP [nucleus]. HMR_7856, no gene assigned.
- dTTP [cytosol] <=> dTTP [nucleus]. HMR_7857, no gene assigned.
- dUDP [cytosol] <=> dUDP [nucleus]. HMR_7858, no gene assigned.
- dUMP [cytosol] <=> dUMP [nucleus]. HMR_7859, no gene assigned.
- dCTP [cytosol] <=> dCTP [nucleus]. HMR_7860, no gene assigned.
- dATP [cytosol] <=> dATP [nucleus]. HMR_7861, no gene assigned.
- dGTP [cytosol] <=> dGTP [nucleus]. HMR_7862, no gene assigned.
- dIDP [cytosol] <=> dIDP [nucleus]. HMR_7877, no gene assigned.
- [protein]-L-lysine [cytosol] <=> [protein]-L-lysine [nucleus]. HMR_8024, no gene assigned.
- [protein]-N6,N6,N6-trimethyl-L-lysine [nucleus] => [protein]-N6,N6,N6-trimethyl-L-lysine [endoplasmic reticulum]. HMR_8028, no gene assigned.
- cGMP [cytosol] <=> cGMP [nucleus]. HMR_8082, no gene assigned.
- choline [cytosol] <=> choline [nucleus]. HMR_8361, no gene assigned.
- acetylcholine [cytosol] <=> acetylcholine [nucleus]. HMR_8363, no gene assigned.
- O2- [cytosol] <=> O2- [nucleus]. HMR_8412, no gene assigned.
- cytidine [cytosol] <=> cytidine [nucleus]. HMR_8447, no gene assigned.
- deoxycytidine [cytosol] <=> deoxycytidine [nucleus]. HMR 8476, encoded by SLC29A1 or SLC29A2.
- DNA [cytosol] <=> DNA [nucleus]. HMR_8639, no gene assigned.
- nicotinamide D-ribonucleotide [cytosol] <=> nicotinamide D-ribonucleotide [nucleus]. HMR_8789, no gene assigned.
- PI pool [cytosol] <=> PI pool [nucleus]. HMR_8828, no gene assigned.
- phosphatidylinositol-4,5-bisphosphate [cytosol] <=> phosphatidylinositol-4,5-bisphosphate [nucleus]. HMR_8837, no gene assigned.
- 1-phosphatidyl-1D-myo-inositol-4-phosphate [cytosol] <=> 1-phosphatidyl-1D-myo-inositol-4-phosphate [nucleus]. HMR_8838, no gene assigned.
- 1D-myo-inositol-1,3,4,5,6-pentakisphosphate [cytosol] <=> 1D-myo-inositol-1,3,4,5,6-pentakisphosphate [nucleus]. HMR_8839, no gene assigned.
- 1D-myo-inositol-1,3,4,6-tetrakisphosphate [cytosol] <=> 1D-myo-inositol-1,3,4,6-tetrakisphosphate [nucleus]. HMR_8840, no gene assigned.
- 1D-myo-inositol-1,4-bisphosphate [cytosol] <=> 1D-myo-inositol-1,4-bisphosphate [nucleus]. HMR_8841, no gene assigned.
- inositol-1-phosphate [cytosol] <=> inositol-1-phosphate [nucleus]. HMR_8842, no gene assigned.
- myo-inositol-hexakisphosphate [cytosol] <=> myo-inositol-hexakisphosphate [nucleus]. HMR_8843, no gene assigned.
- 1D-myo-inositol-bisdiphosphate-tetrakisphosphate [cytosol] <=> 1D-myo-inositol-bisdiphosphate-tetrakisphosphate [nucleus]. HMR_8844, no gene assigned.
- triphosphate [cytosol] <=> triphosphate [nucleus]. HMR_8845, no gene assigned.
- uridine [cytosol] <=> uridine [nucleus]. HMR_8862, no gene assigned.
- deoxyuridine [cytosol] <=> deoxyuridine [nucleus]. HMR_8868, no gene assigned.
- formate [cytosol] <=> formate [nucleus]. HMR_8871, no gene assigned.
- GMP [cytosol] <=> GMP [nucleus]. HMR_8894, no gene assigned.
- IDP [cytosol] <=> IDP [nucleus]. HMR_8909, no gene assigned.
- lysine [cytosol] <=> lysine [nucleus]. HMR_8918, no gene assigned.
- tetrahydrobiopterin [nucleus] <=> tetrahydrobiopterin [cytosol]. HMR_9673, no gene assigned.
- 1,2-diacylglycerol-LD-TAG pool [nucleus] => 1,2-diacylglycerol-LD-TAG pool [cytosol]. HMR 9674, no gene assigned.
- se-adenosylselenomethionine [cytosol] <=> se-adenosylselenomethionine [nucleus]. HMR_8638, no gene assigned.
- se-adenosyl-L-selenohomocysteine [cytosol] <=> se-adenosyl-L-selenohomocysteine [nucleus]. HMR_8642, no gene assigned.
- activation-ppara [nucleus] => activation-ppara [cytosol]. HMR_0025, encoded by ME1 or TRIB3 or SULT2A1 or HMGCS1 or G0S2 or SLC27A1 or GLIPR1 or RGL1 or TNFRSF21 or TIAM2 or PLIN2 or NPAS2 or TXNRD1.
- activation-ppara [cytosol] => activation-ppara [nucleus]. HMR_0030, encoded by PDK4 or ABCB4 or FAS or SREBF1 or SCD or PLTP or SULT2A1 or CBX1 or CPT1A or APOA5 or EHHADH or ACADM or APOA1 or SLC27A1 or ENSG00000132142 or HMGCS2 or FADS2 or CD36 or MTTP or PLIN2 or FADS1 or ACSL1 or UGT2B4 or CPT2 or APOA2 or ACOX1 or FABP1 or ABCA1 or PLIN1 or PEX11A or SLC27A4 or GPD1 or ANGPTL4 or FASN or LPL or CIDEA or PNPLA2 or DGAT1 or PDIA2 or CYP4A11.

Genes: ME1, TRIB3, SULT2A1, HMGCS1, G0S2, SLC27A1, GLIPR1, RGL1, TNFRSF21, TIAM2, PLIN2, NPAS2, TXNRD1, PDK4, ABCB4, FAS, SREBF1, SCD, PLTP, CBX1, CPT1A, APOA5, EHHADH, ACADM, APOA1, ENSG00000132142, HMGCS2, FADS2, CD36, MTTP, FADS1, ACSL1, UGT2B4, CPT2, APOA2, ACOX1, FABP1, ABCA1, PLIN1, PEX11A, SLC27A4, GPD1, ANGPTL4, FASN, LPL, CIDEA, PNPLA2, DGAT1, PDIA2, CYP4A11, PTGS2, PTGS1, SLC35A1, NUP160, NUP133, NUP37, NUP50, NUP188, NUP93, NUP88, NUP98, NUP107, NUP155, NUP43, NUP153, NUP85, NUP214, NUP210, NUP42, NUP54, NUP58, NUP210L, RANBP2, NUP205, NUP35, ENSG00000182909, NUP62CL, NUP62, SLC29A1, SLC29A2